A KEGG organism pathway
Organism: Pseudomonas benzopyrenica (Prokaryotes > Bacteria > other Gammaproteobacteria > Pseudomonas)
Projected from a reference pathway through KEGG orthologs, so not all of it need apply to this organism.
Only part of this genome's gene assignments is listed here.

Reactions
  Nitrite => Ammonia. Ammonia + 3 NAD+ + 2 H2O <=> Nitrite + 3 NADH + 3 H+ (R00787, EC 1.7.1.15). Catalysed by nitrite reductase (NADH) large subunit: nirB (V6W80_05840); nitrite reductase (NADH) small subunit: nirD (V6W80_05845).

This pathway is Nitrogen cycle - Pseudomonas benzopyrenica.
KEGG pathway pben01310
Class: Pathway map

This map is essentially the same as map00910 Nitrogen metabolism, but an emphasis here is how chemical compounds are transformed as a biogeochemical cycle and how different microorganisms are involved in specific transformation processes represented by KEGG module M numbers. They include: nitrogen fixation of converting atmospheric nitrogen to ammonia by diazotrophs, such as Rhizobium and Klebsiella, nitrification or oxidation of ammonia to nitrite and nitrate by denitrifying bacteria, such as Nitrosospira, denitrification or reduction of nitrate ultimately to molecular nitrogen by denitrifying bacteria, such as Pseudomonas, dissimilatory nitrate reduction from nitrate to ammonia by many bacteria including Enterobacteria, and annamox or anaerobic ammonium oxidation for conversion of nitrite and ammonium ion directly to molecular nitrogen by certain Planctomycetota. In the nitrogen cycle, eukaryotes are involved only in the energy-consuming assimilatory nitrate reduction. More details of organism groups responsible for each transformation step can be viewed from Taxonomy mapping.
